NT5076 (franciscozorrilla/melanie_screen_GEMs): genome-scale metabolic model of an organism or community that the file does not name
File NT5076.xml in the GitHub repository franciscozorrilla/melanie_screen_GEMs.
Description: This model was built with CarveMe version 1.4.1

The model has 1873 reactions, 1281 metabolites and 713 genes. Metabolites by compartment: cytosol 870, periplasm 214, extracellular space 197.
The model file names no subsystems; reactions are grouped by the subsystem or pathway that their identifiers have in BiGG, VMH, KEGG or MetaCyc, so a group may be only a fragment of its pathway.

Subsystems (reactions, genes):
- Exchange and demand reactions: 196, 0
- Transport, Inner Membrane: 172, 75
- Glycerophospholipid metabolism: 132, 14
- Cofactor and Prosthetic Group Biosynthesis: 130, 83
- Transport: 124, 135
- Cell Envelope Biosynthesis: 109, 37
- Alternate Carbon Metabolism: 106, 76
- Nucleotide Salvage Pathway: 96, 46
- Transport, Outer Membrane Porin: 78, 0
- Membrane Lipid Metabolism: 47, 12
- Transport, extracellular: 46, 25
- Lipopolysaccharide Biosynthesis / Recycling: 41, 5
- Inorganic Ion Transport and Metabolism: 41, 21
- Arginine and proline metabolism: 29, 18
- Murein Recycling: 27, 9
- Tyrosine, Tryptophan, and Phenylalanine Metabolism: 22, 19
- Purine and Pyrimidine Biosynthesis: 21, 21
- Glycolysis / Gluconeogenesis: 21, 32
- Reactions with no subsystem: 20, 18
- Methionine Metabolism: 18, 15
- Oxidative Phosphorylation: 18, 15
- Valine, leucine, and isoleucine metabolism: 15, 12
- Fatty acid synthesis: 14, 4
- Folate Metabolism: 14, 15
- Threonine and Lysine Metabolism: 13, 15
- Transport, Outer Membrane: 12, 0
- Amino acids and related molecules: 11, 4
- Cysteine Metabolism: 11, 12
- Histidine metabolism: 11, 12
- Energy Metabolism: 11, 16
- Aromatic Compounds Degradation, B Ketoadipate pathway: 10, 2
- Pyruvate metabolism: 10, 14
- Citric Acid Cycle: 10, 8
- Nitrogen metabolism: 10, 9
- Carbohydrates and related molecules: 10, 7
- Glycine and Serine Metabolism: 9, 13
- Pentose phosphate pathway: 9, 8
- Membrane Metabolism: 9, 0
- Murein Biosynthesis: 7, 2
- 4 hydroxyphenylacetate catabolism: 6, 2
- Lipids: 5, 5
- Nucleotide Metabolism: 5, 3
- Alanine and Aspartate Metabolism: 5, 5
- Methylglyoxal Metabolism: 5, 5
- NAD Metabolism: 5, 2
- PHAs Metabolism: 4, 0
- Tyrosine metabolism: 4, 1
- Aromatic Compound degradation: 4, 1
- Sulfur metabolism: 4, 1
- Purine metabolism: 4, 1
- ATP-driven transport: 4, 9
- Pyrimidine metabolism: 4, 3
- Fatty acid activation: 4, 2
- Glutamate metabolism: 4, 6
- Anaplerotic Reactions: 4, 3
- Amino Acid Metabolism: 4, 6
- Lysine biosynthesis: 3, 2
- TCA cycle: 3, 5
- Redox Metabolism: 3, 0
- Membrane bioenergetics: 3, 1
- Fatty Acid Metabolism: 3, 0
- Mannan Metabolism: 3, 0
- Glycine, serine, alanine, and threonine metabolism: 3, 4
- Starch and sucrose metabolism: 3, 2
- Vitamins and Cofactor Biosynthesis: 3, 2
- Valine, leucine and isoleucine degradation: 3, 1
- Propanoate metabolism: 2, 2
- Nucleotides: 2, 2
- Glycerolipid metabolism: 2, 2
- Tryptophan metabolism: 2, 4
- Glycine, serine and threonine metabolism: 2, 3
- Alternate Carbon and Nitrogen source, Amines and Polyamines Metabolism: 2, 0
- Folate biosynthesis: 2, 2
- Pyrimidine catabolism: 2, 2
- Riboflavin metabolism: 2, 2
- Fructose and mannose metabolism: 2, 2
- Phosphate and sulfur: 2, 0
- Glyoxylate and dicarboxylate metabolism: 2, 0
- Central Metabolism: 2, 2
- Mannitol Metabolism: 2, 0
- Biomass and maintenance functions: 2, 3
- Gluconeogenesis: 2, 0
- Respiration: 2, 2
- Nucleotides and nucleic acids: 2, 1
- Benzoate degradation: 1, 0
- Aminosugars metabolism: 1, 0
- Alternate Carbon, Butanediol Metabolism: 1, 1
- Thiamine metabolism: 1, 1
- IMP Biosynthesis: 1, 1
- Stickland Reaction: 1, 0
- Ubiquinone Biosynthesis: 1, 0
- Phenylalanine, tyrosine and tryptophan biosynthesis: 1, 1
- Coenzymes and prosthetic groups: 1, 1
- Other function: 1, 1
- Fatty Acid Degradation: 1, 2
- Methane metabolism: 1, 5
- Wood Ljungadhl Pathway: 1, 2
- Iron uptake and metabolism: 1, 0
- Galactose metabolism: 1, 1
- One carbon pool by folate: 1, 2
- Glyoxylate Metabolism: 1, 1
- Calvin cycle/Pentose phosphate pathway: 1, 1
- Glutathione metabolism: 1, 0
- Nitrite metabolism: 1, 1
- Butanoate metabolism: 1, 0
- Fatty acid elongation: 1, 4
- Laminarine Metabolism: 1, 0
- Photosynthesis: 1, 1
- Inositol Metabolism: 1, 0
- Nicotinate and nicotinamide metabolism: 1, 1
- Nitrate Reduction Pathway: 1, 0
- ORN transport: 1, 2
- Photorespiration/Glyoxylate Degredation: 1, 1
- Glycolysis: 1, 1
- Pyridoxine Metabolism: 1, 0
- Raffinose Metabolism: 1, 1
- Alternate Carbon source: 1, 1
- PEP-dependent transporter: 1, 1
- Glycogen and sucrose metabolism: 1, 0
- Alanine, aspartate and glutamate metabolism: 1, 0
- Oxidoreduction of electron transfer metabolites: 1, 0
- SUCC transport: 1, 1
- SUC transport: 1, 0
- Lipopolysaccharide biosynthesis: 1, 1
- Cofactor and Prosthetic Group Metabolism: 1, 4
- Aminosugar metabolism: 1, 1

Biomass reaction Biomass reaction: 0.000215957 10-Formyltetrahydrofolate + 0.497466 L-Alanine + 0.000215957 S-Adenosyl-L-methionine + 0.286451 L-Arginine + 0.233442 L-Asparagine + 0.233442 L-Aspartate + 52.4155 ATP + 0.00504062 Calcium + 0.00504062 Chloride + 0.000557809 Coenzyme A + 9.68419e-05 Co2+ + 0.129292 CTP + 0.000686609 Cu2+ + 0.0886878 L-Cysteine + 0.0253397 DATP + 0.0261638 DCTP + 0.0261638 DGTP + 0.0253397 DTTP + 0.000215957 Flavin adenine dinucleotide oxidized + 0.00650293 Fe2+ + 0.00756142 Fe3+ + 0.254849 L-Glutamine + 0.254849 L-Glutamate + 0.59329 Glycine + 0.208303 GTP + 47.0666 H2O + 0.0917461 L-Histidine + 0.281354 L-Isoleucine + 0.189029 Potassium + 0.436303 L-Leucine + 0.332324 L-Lysine + 0.148832 L-Methionine + 0.00840103 Magnesium + 0.000215957 5,10-Methylenetetrahydrofolate + 0.000669178 Mn2+ + 9.68419e-05 Menaquinol 8 + 0.00177318 Nicotinamide adenine dinucleotide + 0.000432883 Nicotinamide adenine dinucleotide phosphate + 0.179414 L-Phenylalanine + 0.214074 L-Proline + 0.000215957 Pyridoxal 5'-phosphate + 0.000215957 Riboflavin + 0.208977 L-Serine + 0.004201 Sulfate + 0.000215957 5,6,7,8-Tetrahydrofolate + 0.000215957 Thiamine diphosphate + 0.245675 L-Threonine + 0.0550478 L-Tryptophan + 0.133541 L-Tyrosine + 0.0968419 Undecaprenyl-diphospho-N-acetylmuramoyl-(N-acetylglucosamine)-L-ala-D-glu-meso-2,6-diaminopimeloyl-D-ala-D-ala + 0.139553 UTP + 0.409798 L-Valine + 0.000330231 Zinc => 52.2462 ADP + 52.2462 H+ + 52.242 Phosphate + 0.749462 Diphosphate